iJO1366_Shen2013 (zakandrewking/hindsight): Transport, Outer Membrane Porin (part 1 of 2)
Organism: Escherichia coli str. K-12 substr. MG1655
270 reactions and 7 genes.

reaction | equation | compartment | EC | gene rule | PMID
(R)-Propane-1,2-diol transport via diffusion (extracellular to periplasm) | (R)-Propane-1,2-diol [extracellular space] <-> (R)-Propane-1,2-diol [periplasm] | several | - | phoE or ompF or ompN or ompC | -
(S)-Propane-1,2-diol transport via diffusion (extracellular to periplasm) | (S)-Propane-1,2-diol [extracellular space] <-> (S)-Propane-1,2-diol [periplasm] | several | - | phoE or ompF or ompN or ompC | -
23cAMP transport via diffusion (extracellular to periplasm) | 2',3'-Cyclic AMP [extracellular space] <-> 2',3'-Cyclic AMP [periplasm] | several | - | phoE or ompF or ompN or ompC | -
23cCMP transport via diffusion (extracellular to periplasm) | 2',3'-Cyclic CMP [extracellular space] <-> 2',3'-Cyclic CMP [periplasm] | several | - | phoE or ompF or ompN or ompC | -
23cGMP transport via diffusion (extracellular to periplasm) | 2',3'-Cyclic GMP [extracellular space] <-> 2',3'-Cyclic GMP [periplasm] | several | - | phoE or ompF or ompN or ompC | -
23cUMP transport via diffusion (extracellular to periplasm) | 2',3'-Cyclic UMP [extracellular space] <-> 2',3'-Cyclic UMP [periplasm] | several | - | phoE or ompF or ompN or ompC | -
2,3-diaminopropionate transport via diffusion | 2,3-diaminopropionate [extracellular space] <-> 2,3-diaminopropionate [periplasm] | several | - | phoE or ompF or ompN or ompC | -
Meso-2,6-Diaminoheptanedioate transport via diffusion (extracellular to periplasm) | Meso-2,6-Diaminoheptanedioate [extracellular space] <-> Meso-2,6-Diaminoheptanedioate [periplasm] | several | - | phoE or ompF or ompN or ompC | -
Dihydroxyphenylacetaldehyde transport via diffusion (extracellular to periplasm) | 3,4-Dihydroxyphenylacetaldehyde [extracellular space] <-> 3,4-Dihydroxyphenylacetaldehyde [periplasm] | several | - | phoE or ompF or ompN or ompC | -
3AMP transport via diffusion (extracellular to periplasm) | 3 AMP [extracellular space] <-> 3 AMP [periplasm] | several | - | phoE or ompF or ompN or ompC | -
3CMP transport via diffusion (extracellular to periplasm) | 3 CMP [extracellular space] <-> 3 CMP [periplasm] | several | - | phoE or ompF or ompN or ompC | -
3GMP transport via diffusion (extracellular to periplasm) | Guanosine 3 phosphate [extracellular space] <-> Guanosine 3 phosphate [periplasm] | several | - | ompF or ompN or ompC or phoE | -
3-hydroxypropionate transport via diffusion (extracellular to periplasm) | 3-Hydroxypropanoate [extracellular space] <-> 3-Hydroxypropanoate [periplasm] | several | - | ompN or ompF or ompC or phoE | -
LalaDgluMdap (tripeptide) transport via diffusion (extracellular to periplasm) | L-alanine-D-glutamate-meso-2,6-diaminoheptanedioate [extracellular space] <-> L-alanine-D-glutamate-meso-2,6-diaminoheptanedioate [periplasm] | several | - | phoE or ompF or ompN or ompC | -
3UMP transport via diffusion (extracellular to periplasm) | 3 UMP [extracellular space] <-> 3 UMP [periplasm] | several | - | phoE or ompF or ompN or ompC | -
4-hydroxyphenylacetaldehyde transport via diffusion (extracellular to periplasm) | 4-Hydroxyphenylacetaldehyde [extracellular space] <-> 4-Hydroxyphenylacetaldehyde [periplasm] | several | - | phoE or ompF or ompN or ompC | -
LalaDgluMdapDala (pentapeptide) transport via diffusion (extracellular to periplasm) | L-alanine-D-glutamate-meso-2,6-diaminoheptanedioate-D-alanine [extracellular space] <-> L-alanine-D-glutamate-meso-2,6-diaminoheptanedioate-D-alanine [periplasm] | several | - | phoE or ompF or ompN or ompC | -
5-Dehydro-D-gluconate transport via diffusion (extracellular to periplasm) | 5-Dehydro-D-gluconate [extracellular space] <-> 5-Dehydro-D-gluconate [periplasm] | several | - | phoE or ompF or ompC or ompN | -
5-Methylthio-D-ribose transport via proton diffusion (extracellular to periplasm) | 5-Methylthio-D-ribose [extracellular space] <-> 5-Methylthio-D-ribose [periplasm] | several | - | ompN or ompF or ompC or phoE | -
4-aminobutyrate transport via diffusion (extracellular to periplasm) | 4-Aminobutanoate [extracellular space] <-> 4-Aminobutanoate [periplasm] | several | - | phoE or ompF or ompN or ompC | -
Acetoacetate transport via diffusion (extracellular to periplasm) | Acetoacetate [extracellular space] <-> Acetoacetate [periplasm] | several | - | phoE or ompF or ompN or ompC | -
Acetaldehyde transport via diffusion (extracellular to periplasm) | Acetaldehyde [extracellular space] <-> Acetaldehyde [periplasm] | several | - | phoE or ompF or ompN or ompC | -
N-acetyl-D-galactosamine 1-phosphate transport via diffusion (extracellular to periplasm) | N-Acetyl-D-galactosamine 1-phosphate [extracellular space] <-> N-Acetyl-D-galactosamine 1-phosphate [periplasm] | several | - | phoE or ompF or ompN or ompC | -
N-acetyl-D-galactosamine transport via diffusion (extracellular to periplasm) | N-Acetyl-D-galactosamine [extracellular space] <-> N-Acetyl-D-galactosamine [periplasm] | several | - | phoE or ompF or ompN or ompC | -
N-acetyl-D-glucosamine 1-phosphate transport via diffusion (extracellular to periplasm) | N-Acetyl-D-glucosamine 1-phosphate [extracellular space] <-> N-Acetyl-D-glucosamine 1-phosphate [periplasm] | several | - | phoE or ompF or ompN or ompC | -
N-Acetyl-D-glucosamine transport via diffusion (extracellular to periplasm) | N-Acetyl-D-glucosamine [extracellular space] <-> N-Acetyl-D-glucosamine [periplasm] | several | - | phoE or ompF or ompN or ompC | -
N-acetyl-D-mannosamine transport via diffusion (extracellular to periplasm) | N-Acetyl-D-mannosamine [extracellular space] <-> N-Acetyl-D-mannosamine [periplasm] | several | - | phoE or ompF or ompN or ompC | -
N-acetylmuramate transport via diffusion (extracellular to periplasm) | N-Acetylmuramate [extracellular space] -> N-Acetylmuramate [periplasm] | several | - | phoE or ompF or ompN or ompC | -
O-Acetyl-L-serine transport via diffusion (extracellular to periplasm) | O-Acetyl-L-serine [extracellular space] <-> O-Acetyl-L-serine [periplasm] | several | - | ompN or ompC or phoE or ompF | -
Acetate transport via diffusion (extracellular to periplasm) | Acetate [extracellular space] <-> Acetate [periplasm] | several | - | phoE or ompF or ompN or ompC | -
Adenine transport via diffusion (extracellular to periplasm) | Adenine [extracellular space] <-> Adenine [periplasm] | several | - | phoE or ompF or ompN or ompC | -
Agmatine transport via diffusion (extracellular to periplasm) | Agmatine [extracellular space] <-> Agmatine [periplasm] | several | - | phoE or ompF or ompN or ompC | -
Alpha-ketoglutarate transport via diffusion (extracellular to periplasm) | 2-Oxoglutarate [extracellular space] <-> 2-Oxoglutarate [periplasm] | several | - | phoE or ompF or ompN or ompC | -
D-alanyl-D-alanine (DalaDala) transport via diffusion (extracellular to periplasm) | D-Alanyl-D-alanine [extracellular space] <-> D-Alanyl-D-alanine [periplasm] | several | - | phoE or ompF or ompN or ompC | -
L-alanine transport via diffusion (extracellular to periplasm) | L-Alanine [extracellular space] <-> L-Alanine [periplasm] | several | - | phoE or ompF or ompN or ompC | -
Allantoin transport via diffusion (extracellular to periplasm) | Allantoin [extracellular space] <-> Allantoin [periplasm] | several | - | phoE or ompF or ompN or ompC | -
Allose transport via diffusion (extracellular to periplasm) | D-Allose [extracellular space] <-> D-Allose [periplasm] | several | - | phoE or ompF or ompN or ompC | -
AMP transport via diffusion (extracellular to periplasm) | AMP [extracellular space] <-> AMP [periplasm] | several | - | ompC or ompF or ompN or phoE | -
GlcNAc-anhMurNAc transport via diffusion (extracellular to periplasm) | N-Acetyl-D-glucosamine(anhydrous)N-Acetylmuramic acid [extracellular space] <-> N-Acetyl-D-glucosamine(anhydrous)N-Acetylmuramic acid [periplasm] | several | - | phoE or ompF or ompN or ompC | -
Arbutin transport via diffusion (extracellular to periplasm) | Arbutin [extracellular space] -> Arbutin [periplasm] | several | - | ompC or ompN or phoE or ompF | -
L-arabinose transport via diffusion (extracellular to periplasm) | L-Arabinose [extracellular space] <-> L-Arabinose [periplasm] | several | - | phoE or ompF or ompN or ompC | -
L-arginine transport via diffusion (extracellular to periplasm) | L-Arginine [extracellular space] <-> L-Arginine [periplasm] | several | - | phoE or ompF or ompN or ompC | -
L-ascorbate transport via diffusion (extracellular to periplasm) | L-Ascorbate [extracellular space] <-> L-Ascorbate [periplasm] | several | - | phoE or ompF or ompN or ompC | -
L-asparagine transport via diffusion (extracellular to periplasm) | L-Asparagine [extracellular space] <-> L-Asparagine [periplasm] | several | - | phoE or ompF or ompN or ompC | -
Arsenite transport via diffusion (extracellular to periplasm) | Arsenite [extracellular space] <-> Arsenite [periplasm] | several | - | phoE or ompF or ompN or ompC | -
L-aspartate transport via diffusion (extracellular to periplasm) | L-Aspartate [extracellular space] <-> L-Aspartate [periplasm] | several | - | phoE or ompF or ompN or ompC | -
Beta-alanine transport via diffusion (extracellular to periplasm) | Beta-Alanine [extracellular space] <-> Beta-Alanine [periplasm] | several | - | phoE or ompF or ompN or ompC | -
Biotin transport via diffusion (extracellular to periplasm) | Biotin [extracellular space] <-> Biotin [periplasm] | several | - | ompC or ompN or phoE or ompF | -
Butanesulfonate transport via diffusion (extracellular to periplasm) | Butanesulfonate [extracellular space] <-> Butanesulfonate [periplasm] | several | - | phoE or ompF or ompN or ompC | -
Butyrate transport via diffusion (extracellular to periplasm) | Butyrate (n-C4:0) [extracellular space] <-> Butyrate (n-C4:0) [periplasm] | several | - | phoE or ompF or ompN or ompC | -
Calcium (Ca+2) transport via diffusion (extracellular to periplasm) | Calcium [extracellular space] <-> Calcium [periplasm] | several | 3.6.3.8 | phoE or ompF or ompN or ompC | -
Cadmium (Cd+2) transport via diffusion (extracellular to periplasm) | Cadmium [extracellular space] <-> Cadmium [periplasm] | several | - | phoE or ompF or ompN or ompC | -
L-Cysteinylglycine transport via diffusion (extracellular to periplasm) | Cys Gly [extracellular space] <-> Cys Gly [periplasm] | several | - | phoE or ompF or ompN or ompC | -
Choline transport via diffusion (extracellular to periplasm) | Choline [extracellular space] <-> Choline [periplasm] | several | - | phoE or ompF or ompN or ompC | -
Chitobiose transport via diffusion (extracellular to periplasm) | N,N'-diacetylchitobiose [extracellular space] <-> N,N'-diacetylchitobiose [periplasm] | several | - | ompC or ompF or ompN or phoE | -
Citrate transport via diffusion (extracellular to periplasm) | Citrate [extracellular space] <-> Citrate [periplasm] | several | - | phoE or ompF or ompN or ompC | -
Chloride (Cl-1) transport via diffusion (extracellular to periplasm) | Chloride [extracellular space] <-> Chloride [periplasm] | several | - | phoE or ompF or ompN or ompC | -
CMP transport via diffusion (extracellular to periplasm) | CMP [extracellular space] <-> CMP [periplasm] | several | - | phoE or ompF or ompN or ompC | -
Chloramphenicol transport via diffusion (extracellular to periplasm) | Chloramphenicol [extracellular space] <-> Chloramphenicol [periplasm] | several | - | ompN or ompC or ompF or phoE | -
CO2 transport via diffusion (extracellular to periplasm) | CO2 [extracellular space] <-> CO2 [periplasm] | several | - | phoE or ompF or ompN or ompC | -
Cobalt (Co+2) transport via diffusion (extracellular to periplasm) | Co2+ [extracellular space] <-> Co2+ [periplasm] | several | - | phoE or ompF or ompN or ompC | -
D-carnitine transport via diffusion (extracellular to periplasm) | D-Carnitine [extracellular space] <-> D-Carnitine [periplasm] | several | - | ompN or ompC or ompF or phoE | -
L-carnitine transport via diffusion (extracellular to periplasm) | L-Carnitine [extracellular space] <-> L-Carnitine [periplasm] | several | - | phoE or ompF or ompN or ompC | -
Cytosine transport via diffusion (extracellular to periplasm) | Cytosine [extracellular space] <-> Cytosine [periplasm] | several | - | phoE or ompF or ompN or ompC | -
Copper (Cu+2) transport via diffusion (extracellular to periplasm) | Copper [extracellular space] <-> Copper [periplasm] | several | - | ompC or phoE or ompF or ompN | -
Copper (Cu+1) transport via diffusion (extracellular to periplasm) | Cu+ [extracellular space] <-> Cu+ [periplasm] | several | - | phoE or ompF or ompN or ompC | -
Cyanide transport via diffusion (extracellular to periplasm) | Hydrogen cyanide [extracellular space] <-> Hydrogen cyanide [periplasm] | several | - | phoE or ompF or ompN or ompC | -
Cyanate transport via diffusion (extracellular to periplasm) | Cyanate [extracellular space] <-> Cyanate [periplasm] | several | - | phoE or ompF or ompN or ompC | -
D-cysteine transport via diffusion (extracellular to periplasm) | D-Cysteine [extracellular space] <-> D-Cysteine [periplasm] | several | - | phoE or ompF or ompN or ompC | -
L-cysteine transport via diffusion (extracellular to periplasm) | L-Cysteine [extracellular space] <-> L-Cysteine [periplasm] | several | - | phoE or ompF or ompN or ompC | -
Cytidine transport via diffusion (extracellular to periplasm) | Cytidine [extracellular space] <-> Cytidine [periplasm] | several | - | phoE or ompF or ompN or ompC | -
D-lactate transport via diffusion (extracellular to periplasm) | D-Lactate [extracellular space] <-> D-Lactate [periplasm] | several | - | phoE or ompF or ompN or ompC | -
D-Alanine transport via diffusion (extracellular to periplasm) | D-Alanine [extracellular space] <-> D-Alanine [periplasm] | several | - | phoE or ompF or ompN or ompC | -
DAMP transport via diffusion (extracellular to periplasm) | DAMP [extracellular space] <-> DAMP [periplasm] | several | - | phoE or ompF or ompN or ompC | -
1,5-Diaminopentane transport via diffusion (extracellular to periplasm) | 1,5-Diaminopentane [extracellular space] <-> 1,5-Diaminopentane [periplasm] | several | - | phoE or ompF or ompN or ompC | -
Decanoate transport via diffusion (extracellular to periplasm) | Decanoate (n-C10:0) [extracellular space] <-> Decanoate (n-C10:0) [periplasm] | several | - | phoE or ompF or ompN or ompC | -
DCMP transport via diffusion (extracellular to periplasm) | DCMP [extracellular space] <-> DCMP [periplasm] | several | - | phoE or ompF or ompN or ompC | -
2-dehydro-3-deoxy-D-gluconate transport via diffusion (extracellular to periplasm) | 2-Dehydro-3-deoxy-D-gluconate [extracellular space] <-> 2-Dehydro-3-deoxy-D-gluconate [periplasm] | several | - | ompF or ompN or ompC or phoE | -
DGMP transport via diffusion (extracellular to periplasm) | DGMP [extracellular space] <-> DGMP [periplasm] | several | - | phoE or ompF or ompN or ompC | -
Deoxyguanosine transport via diffusion (extracellular to periplasm) | Deoxyguanosine [extracellular space] <-> Deoxyguanosine [periplasm] | several | - | phoE or ompF or ompN or ompC | -
Dihydroxyacetone transport via diffusion (extracellular to periplasm) | Dihydroxyacetone [extracellular space] <-> Dihydroxyacetone [periplasm] | several | - | phoE or ompF or ompN or ompC | -
DIMP transport via diffusion (extracellular to periplasm) | DIMP C10H12N4O7P [extracellular space] <-> DIMP C10H12N4O7P [periplasm] | several | - | phoE or ompF or ompN or ompC | -
Deoxyinosine transport via diffusion (extracellular to periplasm) | Deoxyinosine [extracellular space] <-> Deoxyinosine [periplasm] | several | - | phoE or ompF or ompN or ompC | -
Dimethyl sulfoxide transport via diffusion (extracellular to periplasm) | Dimethyl sulfoxide [extracellular space] <-> Dimethyl sulfoxide [periplasm] | several | - | phoE or ompF or ompN or ompC | -
Dimethyl sulfide transport via diffusion (extracellular to periplasm) | Dimethyl sulfide [extracellular space] <-> Dimethyl sulfide [periplasm] | several | - | phoE or ompF or ompN or ompC | -
Dopamine transport via diffusion (extracellular to periplasm) | Dopamine [extracellular space] <-> Dopamine [periplasm] | several | - | phoE or ompF or ompN or ompC | -
Doxorubicin transport via diffusion (extracellular to periplasm) | Doxorubicin [extracellular space] <-> Doxorubicin [periplasm] | several | - | ompN or ompC or ompF or phoE | -
D-serine transport via diffusion (extracellular to periplasm) | D-Serine [extracellular space] <-> D-Serine [periplasm] | several | - | phoE or ompF or ompN or ompC | -
DTMP transport via diffusion (extracellular to periplasm) | DTMP [extracellular space] <-> DTMP [periplasm] | several | - | phoE or ompF or ompN or ompC | -
DUMP transport via diffusion (extracellular to periplasm) | DUMP [extracellular space] <-> DUMP [periplasm] | several | - | phoE or ompF or ompN or ompC | -
Ethanolamine transport via diffusion (extracellular) | Ethanolamine [extracellular space] <-> Ethanolamine [periplasm] | several | - | phoE or ompF or ompN or ompC | -
Ethanesulfonate transport via diffusion (extracellular to periplasm) | Ethanesulfonate [extracellular space] <-> Ethanesulfonate [periplasm] | several | - | phoE or ompF or ompN or ompC | -
Ethanol transport via diffusion (extracellular to periplasm) | Ethanol [extracellular space] <-> Ethanol [periplasm] | several | - | phoE or ompF or ompN or ompC | -
Fructose 6-phosphate transport via diffusion (extracellular to periplasm) | D-Fructose 6-phosphate [extracellular space] <-> D-Fructose 6-phosphate [periplasm] | several | - | phoE or ompF or ompN or ompC | -
Formaldehyde transport via diffusion (extracellular to periplasm) | Formaldehyde [extracellular space] <-> Formaldehyde [periplasm] | several | - | phoE or ompF or ompN or ompC | -
Iron (II) transport via diffusion (extracellular to periplasm) | Fe2+ [extracellular space] <-> Fe2+ [periplasm] | several | - | phoE or ompF or ompN or ompC | -
Iron (III) transport via diffusion (extracellular to periplasm) | Iron (Fe3+) [extracellular space] <-> Iron (Fe3+) [periplasm] | several | - | phoE or ompF or ompN or ompC | -
Formate transport via diffusion (extracellular to periplasm) | Formate [extracellular space] <-> Formate [periplasm] | several | - | phoE or ompF or ompN or ompC | -
Fructoselysine transporter via diffusion (extracellular) | Fructoselysine [extracellular space] <-> Fructoselysine [periplasm] | several | - | phoE or ompF or ompN or ompC | -
D-fructuronate transport via diffusion (extracellular) | D-Fructuronate [extracellular space] <-> D-Fructuronate [periplasm] | several | - | phoE or ompF or ompN or ompC | -
D-fructose transport via diffusion (extracellular to periplasm) | D-Fructose [extracellular space] <-> D-Fructose [periplasm] | several | - | phoE or ompF or ompN or ompC | -
L-fucose transport via diffusion (extracellular to periplasm) | L-Fucose [extracellular space] <-> L-Fucose [periplasm] | several | - | phoE or ompF or ompN or ompC | -
Fumarate transport via diffusion (extracellular to periplasm) | Fumarate [extracellular space] <-> Fumarate [periplasm] | several | - | phoE or ompF or ompN or ompC | -
Fusidic acid transport via diffusion (extracellular to periplasm) | Fusidic acid [extracellular space] <-> Fusidic acid [periplasm] | several | - | ompN or ompC or ompF or phoE | -
D-glucose 1-phosphate transport via diffusion | D-Glucose 1-phosphate [extracellular space] <-> D-Glucose 1-phosphate [periplasm] | several | - | phoE or ompF or ompN or ompC | -
Glycero-3-phosphocholine transport via diffusion (extracellular to periplasm) | Sn-Glycero-3-phosphocholine [extracellular space] <-> Sn-Glycero-3-phosphocholine [periplasm] | several | - | phoE or ompF or ompN or ompC | -
Glycero-3-phosphoethanolamine transport via diffusion (extracellular to periplasm) | Sn-Glycero-3-phosphoethanolamine [extracellular space] <-> Sn-Glycero-3-phosphoethanolamine [periplasm] | several | - | ompF or ompN or ompC or phoE | -
Glycerophoglycerol transport via diffusion (extracellular to periplasm) | Glycerophosphoglycerol [extracellular space] <-> Glycerophosphoglycerol [periplasm] | several | - | phoE or ompF or ompN or ompC | -
Glycero-3-phospho-1-inositol transport via diffusion (extracellular to periplasm) | Sn-Glycero-3-phospho-1-inositol [extracellular space] <-> Sn-Glycero-3-phospho-1-inositol [periplasm] | several | - | phoE or ompF or ompN or ompC | -
Glycerophosphserine transport via diffusion (extracellular to periplasm) | Glycerophosphoserine [extracellular space] <-> Glycerophosphoserine [periplasm] | several | - | phoE or ompF or ompN or ompC | -
Glucose 6-phosphate transport via diffusion (extracellular to periplasm) | D-Glucose 6-phosphate [extracellular space] <-> D-Glucose 6-phosphate [periplasm] | several | - | phoE or ompF or ompN or ompC | -
D-galactose 1-phosphate transport via diffusion (extracellular to periplasm) | Alpha-D-Galactose 1-phosphate [extracellular space] <-> Alpha-D-Galactose 1-phosphate [periplasm] | several | - | phoE or ompF or ompN or ompC | -
Beta D-galactose transport via diffusion (extracellular to periplasm) | Beta D-Galactose [extracellular space] <-> Beta D-Galactose [periplasm] | several | - | phoE or ompF or ompN or ompC | -
L-galactonate transport via diffusion (extracellular to periplasm) | L-Galactonate [extracellular space] <-> L-Galactonate [periplasm] | several | - | ompC or ompN or ompF or phoE | -
D-galactonate transport via diffusion (extracellular to periplasm) | D-Galactonate [extracellular space] <-> D-Galactonate [periplasm] | several | - | phoE or ompF or ompN or ompC | -
D-galactarte transport via diffusion (extracellular to periplasm) | D-Galactarate [extracellular space] <-> D-Galactarate [periplasm] | several | - | phoE or ompF or ompN or ompC | -
Galactitol transport via diffusion (extracellular to periplasm) | Galactitol [extracellular space] <-> Galactitol [periplasm] | several | - | phoE or ompF or ompN or ompC | -
D-galacturonate transport via diffusion (extracellular to periplasm) | D-Galacturonate [extracellular space] <-> D-Galacturonate [periplasm] | several | - | phoE or ompF or ompN or ompC | -
D-galactose transport via diffusion (extracellular to periplasm) | D-Galactose [extracellular space] <-> D-Galactose [periplasm] | several | - | phoE or ompF or ompN or ompC | -
D-glucosamine 6-phosphate transport via diffusion (extracellular to periplasm) | D-Glucosamine 6-phosphate [extracellular space] <-> D-Glucosamine 6-phosphate [periplasm] | several | - | phoE or ompF or ompN or ompC | -
D-glucosamine transport via diffusion (extracellular to periplasm) | D-Glucosamine [extracellular space] <-> D-Glucosamine [periplasm] | several | - | phoE or ompF or ompN or ompC | -
Gamma-butyrobetaine transport via diffusion (extracellular to periplasm) | Gamma-butyrobetaine [extracellular space] <-> Gamma-butyrobetaine [periplasm] | several | - | phoE or ompF or ompN or ompC | -
GDP transport via diffusion (extracellular to periplasm) | GDP [extracellular space] <-> GDP [periplasm] | several | - | ompN or ompC or ompF or phoE | -
D-gluconate transport via diffusion (extracellular to periplasm) | D-Gluconate [extracellular space] <-> D-Gluconate [periplasm] | several | - | phoE or ompF or ompN or ompC | -
D-glucarate transport via diffusion (extracellular to periplasm) | D-Glucarate [extracellular space] <-> D-Glucarate [periplasm] | several | - | phoE or ompF or ompN or ompC | -
D-glucuronate 1-phosphate transport via diffusion (extracellular to periplasm) | D-Glucuronate 1-phosphate [extracellular space] <-> D-Glucuronate 1-phosphate [periplasm] | several | - | phoE or ompF or ompN or ompC | -
D-glucuronat transport via diffusion (extracellular to periplasm) | D-Glucuronate [extracellular space] <-> D-Glucuronate [periplasm] | several | - | phoE or ompF or ompN or ompC | -
Glucose transport via diffusion (extracellular to periplasm) | D-Glucose [extracellular space] <-> D-Glucose [periplasm] | several | - | phoE or ompF or ompN or ompC | -
L-glutamine transport via diffusion (extracellular to periplasm) | L-Glutamine [extracellular space] <-> L-Glutamine [periplasm] | several | - | phoE or ompF or ompN or ompC | -
L-glutamate transport via diffusion (extracellular to periplasm) | L-Glutamate [extracellular space] <-> L-Glutamate [periplasm] | several | - | phoE or ompF or ompN or ompC | -
Glyceraldehyde transport via diffusion (extracellular to periplasm) | D-Glyceraldehyde [extracellular space] <-> D-Glyceraldehyde [periplasm] | several | - | phoE or ompF or ompN or ompC | -
Glycine betaine transport via diffusion (extracellular to periplasm) | Glycine betaine [extracellular space] <-> Glycine betaine [periplasm] | several | - | phoE or ompF or ompN or ompC | -